# De Novo Triacylglycerol Biosynthesis TG(a-25:0/8:0/20:0) (SMP0039092, PW039996)

Organism: Homo sapiens
Category: Metabolic

## Summary
A triglyceride (TG, triacylglycerol, TAG, or triacylglyceride) is an ester derived from glycerol and three fatty acids. Triglycerides are the main constituents of body fat in humans and other animals, as well as vegetable fat. They are also present in the blood to enable the bidirectional transference of adipose fat and blood glucose from the liver, and are a major component of human skin oils. (Wikipedia) De novo biosynthesis of triglycerides is also known as the phosphatidic acid pathway, and it is mainly associated with the liver and adipose tissue. All membrane-localized enzymes are coloured dark green in the image. First, dihydroxyacetone phosphate (or glycerone phosphate) from glycolysis is used by the cytosolic enzyme glycerol-3-phosphate dehydrogenase [NAD(+)] to synthesize sn-glycerol 3-phosphate. Second, the mitochondrial outer membrane enzyme glycerol-3-phosphate acyltransferase esterifies an acyl-group to the sn-1 position of sn-glycerol 3-phosphate to form 1-acyl-sn-glycerol 3-phosphate (lysophosphatidic acid or LPA). The next three steps are localized to the endoplasmic reticulum membrane. The enzyme 1-acyl-sn-glycerol-3-phosphate acyltransferase converts LPA into phosphatidic acid (1,2-diacyl-sn-glycerol 3-phosphate) by esterifying an acyl-group to the sn-2 position of the glycerol backbone. Next, magnesium-dependent phosphatidate phosphatase catalyzes the conversion of phosphatidic acid into diacylglycerol. Last, the enzyme diacylglycerol O-acyltransferase synthesizes triacylglycerol from diacylglycerol and a fatty acyl-CoA.

## Proteins
Glycerol-3-phosphate acyltransferase 1, mitochondrial (GPAM, Q9HCL2); Glycerol-3-phosphate dehydrogenase [NAD(+)], cytoplasmic (GPD1, P21695); 1-acyl-sn-glycerol-3-phosphate acyltransferase alpha (AGPAT1, Q99943); Diacylglycerol O-acyltransferase 1 (DGAT1, O75907); Phosphatidate phosphatase LPIN1 (LPIN1, Q14693)

## Metabolites
Anteisopentacosanoyl-CoA; Coenzyme A; DG(a-25:0/8:0/0:0); Dihydroxyacetone phosphate; Eicosanoyl-CoA; Glycerol 3-phosphate; Hydrogen Ion; LPA(a-25:0/0:0); NAD; NADH; Octanoyl-CoA; PA(a-25:0/8:0); Phosphate; TG(a-25:0/8:0/20:0); Water

## Reactions and transport
1. NADH + Dihydroxyacetone phosphate + Hydrogen Ion => NAD + Glycerol 3-phosphate; catalyst: Glycerol-3-phosphate dehydrogenase [NAD(+)], cytoplasmic (GPD1)
2. Anteisopentacosanoyl-CoA + Glycerol 3-phosphate => Coenzyme A + LPA(a-25:0/0:0); catalyst: Glycerol-3-phosphate acyltransferase 1, mitochondrial (GPAM)
3. LPA(a-25:0/0:0) + Octanoyl-CoA => Coenzyme A + PA(a-25:0/8:0); catalyst: 1-acyl-sn-glycerol-3-phosphate acyltransferase alpha (AGPAT1)
4. Water + PA(a-25:0/8:0) => Phosphate + DG(a-25:0/8:0/0:0); catalyst: Phosphatidate phosphatase LPIN1 (LPIN1)
5. Eicosanoyl-CoA + DG(a-25:0/8:0/0:0) => Coenzyme A + TG(a-25:0/8:0/20:0); catalyst: Diacylglycerol O-acyltransferase 1 (DGAT1)

## Linked pathways
Glycolysis via Dihydroxyacetone phosphate

## References
PMID 18238778, PMID 21873652, PMID 16214399, PMID 8944226, PMID 24549054, PMID 7772607, PMID 14702039, PMID 17974005